One subsystem of AGORA2 Escherichia coli P0304816 15, a genome-scale metabolic model of Escherichia coli P0304816 15, version 2.01: 24 reactions and 35 genes.

- Acetaldehyde + Coenzyme A + Nicotinamide adenine dinucleotide ⇌ Acetyl-CoA + proton + Nicotinamide adenine dinucleotide - reduced in the cytosol. acetaldehyde dehydrogenase (acetylating) (EC 1.2.1.10), encoded by ECP030481615_RS07005 or ECP030481615_RS13235.
- Acetyl-CoA + Carboxybiotin-carboxyl-carrier protein → Holocarboxylase (biotin covalent bound to Lys residue of apoC) + Malonyl-CoA in the cytosol. Acetyl-CoA:carbon-dioxide ligase (ADP-forming) (EC 6.4.1.2), encoded by ECP030481615_RS00740 and ECP030481615_RS12430.
- Acetyl-CoA + Carbon dioxide + Reduced ferredoxin ⇌ Coenzyme A + Oxidized ferredoxin + proton + Pyruvate in the cytosol. Pyruvate-flavodoxin oxidoreductase (EC 1.2.7.-) (EC 1.2.7.1), encoded by ECP030481615_RS07725.
- D-lactate + Nicotinamide adenine dinucleotide ⇌ proton + Nicotinamide adenine dinucleotide - reduced + Pyruvate in the cytosol. D-Lactate Dehydrogenase (EC 1.1.1.28), encoded by ECP030481615_RS07740 or ECP030481615_RS11520.
- Coenzyme A + Pyruvate → Acetyl-CoA + Formate in the cytosol. pyruvate formate lyase (EC 2.3.1.54), encoded by (ECP030481615_RS04175 or ECP030481615_RS21515 or ECP030481615_RS16965) or (ECP030481615_RS04590 or ECP030481615_RS04180 or ECP030481615_RS21520).
- Acetyl-CoA + hydrogenphosphate ⇌ Acetyl phosphate + Coenzyme A in the cytosol. phosphotransacetylase (EC 2.3.1.8), encoded by ECP030481615_RS12325.
- Acetate + ATP ⇌ Acetyl phosphate + ADP in the cytosol. acetate kinase (EC 2.7.2.1), encoded by ECP030481615_RS16970 or ECP030481615_RS12320.
- Acetyl phosphate + Water → Acetate + proton + hydrogenphosphate in the cytosol. acylphosphatase (2) (EC 3.6.1.7), encoded by ECP030481615_RS04935.
- Formate + proton → Carbon dioxide + Hydrogen in the cytosol. Formate-hydrogen lyase (EC 1.2.1.2, 1.12.1.2), no gene assigned.
- Water + Pyruvate + Ubiquinone-8 → Acetate + Carbon dioxide + Ubiquinol-8 in the cytosol. pyruvate oxidase (EC 1.2.2.2), encoded by ECP030481615_RS04430.
- Carbon dioxide + Nicotinamide adenine dinucleotide - reduced + Succinyl-CoA → 2-Oxoglutarate + Coenzyme A + Nicotinamide adenine dinucleotide in the cytosol. 2-Oxogluterate synthase (EC 1.2.4.2, 1.8.1.4, 2.3.1.61), encoded by ECP030481615_RS03715 or ECP030481615_RS03720.
- D-Glyceraldehyde + proton + Nicotinamide adenine dinucleotide - reduced ⇌ Glycerol + Nicotinamide adenine dinucleotide in the cytosol. alcohol dehydrogenase (glycerol) (EC 1.1.1.1), encoded by ECP030481615_RS02650 or ECP030481615_RS07005 or ECP030481615_RS01645 or ECP030481615_RS19525 or ECP030481615_RS28075.
- Water + (S)-lactaldehyde + Nicotinamide adenine dinucleotide → 2 proton + L-lactate + Nicotinamide adenine dinucleotide - reduced in the cytosol. Lactaldehyde Dehydrogenase (EC 1.2.1.22), encoded by ECP030481615_RS19520 or ECP030481615_RS07890.
- 2 Ferricytochrome c + L-lactate → 2 Ferrocytochrome C + 2 proton + Pyruvate in the cytosol. L-Lactate dehydrogenase, irreversible, encoded by ECP030481615_RS19635.
- L-lactate + Ubiquinone-8 → Pyruvate + Ubiquinol-8 in the cytosol. L-Lactate dehydrogenase (ubiquinone) (EC 1.1.2.3), encoded by ECP030481615_RS19635.
- L-lactate + Menaquinone 8 → Menaquinol 8 + Pyruvate in the cytosol. L-Lactate dehydrogenase (menaquinone) (EC 1.1.2.3), encoded by ECP030481615_RS19635.
- L-malate + Nicotinamide adenine dinucleotide phosphate → Carbon dioxide + Nicotinamide adenine dinucleotide phosphate - reduced + Pyruvate in the cytosol. Malic Enzyme (NADP) (EC 1.1.1.40), encoded by ECP030481615_RS13275.
- proton + Oxaloacetate + hydrogenphosphate ⇌ Carbon dioxide + Water + Phosphoenolpyruvate in the cytosol. phosphoenolpyruvate carboxylase, reversible (EC 4.1.1.31), encoded by ECP030481615_RS21540.
- glycerone + Phosphoenolpyruvate → Dihydroxyacetone phosphate + Pyruvate in the cytosol. Dihydroxyacetone phosphotransferase (EC 2.7.1.121), encoded by ECP030481615_RS06785 or ECP030481615_RS06785 or ECP030481615_RS06785 or ECP030481615_RS06790 or ECP030481615_RS06785 or ECP030481615_RS06795.
- Dihydroxyacetone phosphate → methylglyoxal + hydrogenphosphate in the cytosol. Methylglyoxal Synthase (EC 4.2.3.3), encoded by ECP030481615_RS04905.
- Reduced glutathione + methylglyoxal → (R)-S-lactoylglutathionate(1-) in the cytosol. Lactoylglutathione Lyase (EC 4.4.1.5), encoded by ECP030481615_RS09045.
- Water + (R)-S-lactoylglutathionate(1-) → Reduced glutathione + proton + D-lactate in the cytosol. Hydroxyacylglutathione Hydrolase (EC 3.1.2.6), encoded by ECP030481615_RS00890.
- 2 Ferricytochrome c + D-lactate → 2 Ferrocytochrome C + 2 proton + Pyruvate in the cytosol. D-Lactate dehydrogenase irreversible (EC 1.1.2.4, 1.1.2.5), encoded by ECP030481615_RS11520 or ECP030481615_RS07740.
- D-lactate + Ubiquinone-8 → Pyruvate + Ubiquinol-8 in the cytosol. D-lactate dehydrogenase (EC 1.1.2.4), encoded by ECP030481615_RS07740 or ECP030481615_RS11520.

Subsystem: Pyruvate metabolism